Isolated in Homo sapiens
Subsystem of blankName (saracardoso/Metabolic_Models), a genome-scale metabolic model of Homo sapiens. It holds 21 reactions and 474 genes.

reaction | equation | compartment | EC | gene rule | PMID
MAR08643 | cocaine + H2O → benzoate + ecgonine-methyl ester + H+ | cytosol | 3.1.1.1, 3.1.1.84, 3.1.1.56 | CES5A or CES3 or CES2 or CES1 | - Closed in the default model.
MAR08645 | cocaine + H2O → benzoate + ecgonine-methyl ester + H+ | endoplasmic reticulum | 3.1.1.84 | CES2 | -
MAR09465 | H2O + isomaltose → 2 glucose | extracellular | 3.2.1.10 | SI | 17194452 Closed in the default model.
MAR09474 | hippurate + SAM → H+ + O-methylhippurate + SAH | cytosol | 2.1.1.6 | COMT or LRRC51 or TOMT | 4436409 Closed in the default model.
MAR09483 | 2 H2O + kinetensin → kinetensin 1-3 + kinetensin 4-8 + leucine | extracellular | 3.4.21.59 | TPSD1 or TPSAB1 or TPSB2 | 1800960 Closed in the default model.
MAR09801 | GTP + L-hydroxylysine ⇌ GDP + 5-Phosphonooxy-L-lysine | cytosol | 2.7.1.81 | HYKK | -
MAR09807 | H2O + 5-Phosphonooxy-L-lysine → 2-aminoadipate 6-semialdehyde + H+ + NH3 + Pi | cytosol | 4.2.3.134 | PHYKPL | -
MAR09556 | H2O + lactose-6-phosphate → lactose + Pi | extracellular | 3.2.1.23 | LCT and GLB1L and GLB1 and TMPPE | 3109378
MAR09561 | H2O + retinyl palmitate → H+ + palmitate + retinol | extracellular | - | CLPS | 10769148, 8017323
MAR09571 | gamma-glutamyl-beta-cyanoalanine + H2O → glutamate + H+ + L-3-cyanoalanine | extracellular | 2.3.2.2 | GGT5 or GGT1 or GGTLC2 or GGT7 or GGT2P or GGT6 or GGTLC3 | 1968061 Closed in the default model.
MAR09572 | glutamate + 2 H+ + L-3-cyanoalanine → CO2 + gamma-glutamyl-3-aminopropiononitrile + H2O | extracellular | 2.3.2.2 | GGT5 or GGT1 or GGTLC2 or GGT7 or GGT2P or GGT6 or GGTLC3 | 1968061 Closed in the default model.
Formation of Alanylalanine | ATP + 2 D-alanine → ADP + H+ + Pi + D-alanyl-D-alanine | cytosol | 6.3.2.4 | - | - Closed in the default model.
Hydrolysis of Alanylalanine | H2O + D-alanyl-D-alanine ⇌ 2 alanine | cytosol | - | CNDP2 or CNDP1 | 6993048, 4652039, 4919261, 20178671, 12473676
MAR09488 | 2 [phosphorylase B] + 4 ATP → [phosphorylase A] + 4 ADP | cytosol | 2.7.11.19 | (PHKA1 and PHKB and PHKG1) or PHKA2 or CALM2 or PHKG2 or CALM3 or CALM1 | -
MAR09489 | [phosphorylase A] + 4 H2O → 2 [phosphorylase B] + 4 H+ + 4 Pi | cytosol | 3.1.3.17 | - | -
MAR09493 | MAM00190c + ATP → [myosin light chain]-phosphate + ADP | cytosol | 2.7.11.18 | MYLK or MYLK2 or OBSL1 or MYLK3 or MYLK4 | - Closed in the default model.
MAR09494 | [myosin light chain]-phosphate + H2O → MAM00190c + H+ + Pi | cytosol | 3.1.3.53 | - | - Closed in the default model.
MAR09516 | [pyruvate dehydrogenase (acetyl transferring)]-phosphate + H2O → [pyruvate dehydrogenase (acetyl transferring)] + Pi | cytosol | 3.1.3.43 | PDP1 or PDP2 | - Closed in the default model.
MAR09517 | [pyruvate dehydrogenase (acetyl transferring)] + ATP → [pyruvate dehydrogenase (acetyl transferring)]-phosphate + ADP + H+ | cytosol | 2.7.11.2 | PDK4 or PDK2 or PDK3 or PDK1 | - Closed in the default model.
MAR09577 | [protein] + ATP → ADP + phosphoprotein | cytosol | 2.7.11.1, 2.7.11.8, 2.7.11.9, 2.7.11.10, 2.7.11.11, 2.7.11.12, 2.7.11.13, 2.7.11.17, 2.7.11.21, 2.7.11.22, 2.7.11.24, 2.7.11.25, 2.7.11.30, 2.7.12.1, 2.7.12.2 | (TGFBR1 and TGFBR2) or (IKBKB and CHUK) or (TRPM7 and TRPM6) or (CSNK2A2 and CSNK2A1) or (CDK8 and CDK19) or (RAF1 and BRAF) or CAMKK1 or PRKAR2B or MAP3K14 or MAP3K9 or CDKL3 or MARK4 or CDKL5 or CAMK1G or CDK11A or DYRK4 or MAP4K3 or MAP4K5 or CLK1 or PRKCH or VRK2 or MAP2K3 or DAPK2 or TRIO or MAPK9 or EIF2AK2 or CDK14 or CAMK2B or RIOK2 or CDK17 or WNK1 or HIPK2 or PKN2 or MAP2K4 or SLK or PRKCQ or CDK13 or PRKCZ or ROCK1 or MAST4 or MAPK6 or TESK2 or CSNK2A2 or CAMK2A or MAP4K4 or RPS6KA2 or MYO3B or PRKACA or RPS6KA6 or SPEG or MARK2 or STK10 or MAP3K13 or NUAK1 or MARK3 or MAP2K7 or PAK3 or ARAF or MKNK1 or MOK or STK17B or ULK2 or MAP3K4 or MAST2 or EIF2AK1 or NLK or AURKA or MAPKAPK5 or IRAK3 or MAP3K20 or MAP3K1 or MYO3A or SRPK1 or CDC7 or MAST3 or MKNK2 or MAPK1 or CDKL1 or VRK1 or RPS6KA5 or SGK2 or STK4 or CSNK2A1 or PAK5 or RIOK3 or PIM2 or CDK16 or STK24 or MAPK3 or SGK3 or RIPK2 or STK3 or MAP4K1 or DMPK or VRK3 or AURKC or DYRK1B or AKT2 or PRKD2 or MAST1 or CDK6 or PRKAG2 or LIMK1 or TESK1 or MAPK8 or BMPR1A or MAP3K8 or RPS6KB1 or PRKAR1A or MAP2K6 or MAPK10 or HIPK3 or CAMKK2 or MAK or MAPK14 or STK38 or CILK1 or PRP4K or TTK or CERT1 or CLK4 or CSNK1A1 or PRKAR2A or NEK11 or MAPKAPK3 or ACVR2B or NEK4 or ACVR1 or STK16 or PASK or STK25 or PRKD3 or AAK1 or MARK1 or AKT3 or CDK18 or NEK2 or RPS6KA1 or STK11 or SGK1 or NEK6 or NEK9 or MASTL or ACVR2A or CIT or PKN1 or CDK2 or ACVR1C or RIOK1 or GTF2F1 or STK35 or WNK4 or PRKCG or MAP2K2 or DYRK2 or PKMYT1 or EIF2AK4 or RIPK3 or PRKCSH or STK33 or PAK4 or MAP3K10 or PNCK or LATS1 or PRKAB2 or PRKAA1 or DSTYK or DCLK1 or CSNK1G2 or CDK7 or IRAK2 or CAMK1 or ROCK2 or ERN2 or STK26 or TAOK3 or SRPK2 or MAP3K7 or AMHR2 or CDK4 or ACVR1B or NEK3 or RPS6KC1 or CDK9 or PIM1 or RIPK1 or NEK1 or MAP2K5 or PAK6 or CDK15 or PRKG2 or BMPR1B or BMP2K or CDKL2 or ACVRL1 or MAP3K12 or TSSK4 or ULK3 or PDPK1 or MINK1 or CSNK1D or MAPK4 or HUNK or AKT1 or PLK4 or MAP3K6 or PRKACB or DYRK3 or MAP3K21 or CDC42BPA or CAMK2D or PLK2 or MYLK4 or TLK2 or CASK or TAF1 or PSKH2 or CAMK2G or PAK1 or ATM or CHEK1 or TAOK2 or LATS2 or CSNK1G3 or NEK7 or UHMK1 or CAMK4 or STK32B or PRKCA or LRRK1 or TNIK or TTN or CDK20 or MAPK13 or BUB1B or SMG1 or DYRK1A or PINK1 or PSKH1 or KALRN or PKN3 or BRSK1 or TAOK1 or SIK3 or NEK8 or RPS6KA4 or PRKAA2 or TSSK3 or MAPKAPK2 or HIPK1 or STK36 or NUAK2 or PRKCI or SNRK or PRKCD or STK17A or CDK5 or FASTK or PRKACG or WNK2 or MELK or STK32C or ILK or WEE1 or MAPK7 or PRKCB or PLK1 or CDK12 or DAPK3 or ULK4 or MAP4K2 or PBK or MLKL or MAP2K1 or CSNK1G1 or STK32A or BUB1 or MAP3K2 or SIK2 or CDK1 or DCLK2 or PRKCE or CDC42BPG or EIF2AK3 or TP53RK or MOS or OXSR1 or MAP3K11 or PLK3 or BRSK2 or ATR or RPS6KB2 or CLK2 or ULK1 or RPS6KA3 or TSSK6 or ERN1 or GAK or AURKB or CLK3 or CSNK1A1L or PAK2 or MAP3K15 or MAPK15 or LMTK1 or LIMK2 or CAMK1D or RIPK4 or TBK1 or CHEK2 or PRKX or IRAK1 or PRKD1 or SRPK3 or CDK10 or MAPK11 or PRKG1 or BCR or MAPK12 or PRKAR1B or SBK1 or LRRK2 or STK31 or PIK3R4 or WNK3 or DAPK1 or NEK5 or MAP3K5 or IRAK4 or PIM3 or TLK1 or STK39 or CDC42BPB or MAP3K3 or BMPR2 or WHR1 or CSNK2B or CDKL4 or TSSK2 or STK38L or TSSK1B or CSNK1E or WEE2 or CDK11B or CDK3 or PRKDC or IKBKE | - Closed in the default model.
MAR09578 | H2O + phosphoprotein → [protein] + H+ + Pi | cytosol | 3.1.3.16 | (PPP3CA and PPP3R1) or (PPP2R1A and PPP2CA) or (PPP2CB and PPP2R1A and PPP2R2A) or PPP5C or PHLPP2 or CTDP1 or PPP2R3A or PPP2R2C or DUSP13B or DUSP12 or PHLPP1 or SSH1 or PPEF1 or PPM1F or CDKN3 or PPM1A or PPP3CB or DUSP3 or PTPMT1 or DUSP16 or EPM2A or DUSP22 or PPM1G or PPP6C or PPP1R3C or DUSP1 or DUSP4 or PPP3CC or RPAP2 or STYXL1 or DUSP9 or PPP1R1B or ILKAP or DUSP26 or PPP1R1A or PPP2R1B or PPM1B or DUSP5 or DUSP6 or SSH2 or DUSP10 or DUSP11 or CTDSP1 or CTDSPL or DUSP15 or PPP4C or PPP1R3A or PPEF2 or PPP2R2B or DUSP2 or DUSP23 or SSU72 or DUSP19 or PPM1K or DUSP7 or PPM1M or UBLCP1 or DUSP18 or PPP2R3B or PPM1D or PPP1CA or SSH3 or PPM1E or CTDSP2 or PPP1R2 or DUSP8 or PPP1CC or PPP3R2 or DUSP28 or DUSP29 or DUSP21 or STYXL2 or PPP1CB or PGAM5 or DUSP14 | - Closed in the default model.